Pyrimidine metabolism in Brevibacterium mcbrellneri ATCC 49030
Subsystem of 585530.3 (emmamglass/ProbioticsAndWomensHealth), a genome-scale metabolic model of Brevibacterium mcbrellneri ATCC 49030. It holds 70 reactions and 55 genes.
The model file names no subsystems; reactions are grouped by the subsystem or pathway that their identifiers have in BiGG, VMH, KEGG or MetaCyc, so a group may be only a fragment of its pathway.
Gene identifiers with a prefix, such as sfa:Sfla_2548, appear to be sequence matches in KEGG and can belong to other species.

reaction | equation | compartment | EC | gene rule | PMID
rxn01025_c: 5-Methylcytosine aminohydrolase | 5-Methylcytosine + H2O + H+ ⇌ Thymine + NH3 | cytosol | 3.5.4.1 | sfa:Sfla_2548 | -
rxn01146_c: Thymidine:Phosphate Deoxy-Alpha-D-Ribosyltransferase | Phosphate + Thymidine ⇌ deoxyribose-1-phosphate + Thymine | cytosol | 2.4.2.2, 2.4.2.4 | bly:A2T55_13030 | -
rxn01799_c: deoxyuridine:orthophosphate 2-deoxy-D-ribosyltransferase | Phosphate + Deoxyuridine ⇌ Uracil + deoxyribose-1-phosphate | cytosol | 2.4.2.1, 2.4.2.23, 2.4.2.3 | bly:A2T55_13030 or bri:FDF13_07250 | -
rxn29942_c: UMP diphosphorylase | Uracil + PRPP → PPi + H+ + UMP | cytosol | 2.4.2.9 | blut:EW640_13010 or bri:FDF13_11825 | -
rxn31059_c: Rxnqt-4150 | UMP + H2O → Uridine + Phosphate | cytosol | 3.1.3.5 | blin:BLSMQ_0794 or amy:ADJ76_00680 or blut:EW640_07020 or bana:BARAN1_0251 or mcw:A8L33_05725 | -
rxn33463_c: Cytidine Deaminase | H2O + H+ + Cytidine ⇌ NH3 + Uridine | cytosol | 3.5.4.5 | blut:EW640_06790 or dau:Daud_2046 | -
rxn00715_c: ITP:uridine 5'-phosphotransferase | ITP + Uridine ⇌ H+ + IDP + UMP | cytosol | 2.7.1.48 | bly:A2T55_04315 or djj:COP05_03410 | -
rxn00707_c: ITP:cytidine 5'-phosphotransferase | ITP + Cytidine ⇌ CMP + H+ + IDP | cytosol | 2.7.1.48 | bly:A2T55_04315 or djj:COP05_03410 | -
rxn32095_c: Ump Kinase | ATP + H+ + UMP ⇌ ADP + UDP | cytosol | 2.7.4.14, 2.7.4.22, 2.7.4.4 | bri:FDF13_12965 or blin:BLSMQ_2565 | -
rxn01679_c: dUTP:uridine 5'-phosphotransferase | Uridine + dUTP ⇌ H+ + UMP + dUDP | cytosol | 2.7.1.48 | bly:A2T55_04315 or djj:COP05_03410 | -
rxn01370_c: dGTP:uridine 5'-phosphotransferase | dGTP + Uridine ⇌ H+ + UMP + dGDP | cytosol | 2.7.1.48 | bly:A2T55_04315 or djj:COP05_03410 | -
rxn38833_c: GTP:uridine 5'-phosphotransferase | GTP + Uridine ⇌ GDP + H+ + UMP | cytosol | 2.7.1.48 | bly:A2T55_04315 or djj:COP05_03410 | -
rxn00712_c: UTP:uridine 5'-phosphotransferase | UTP + Uridine ⇌ UDP + H+ + UMP | cytosol | 2.7.1.48 | bly:A2T55_04315 or djj:COP05_03410 | -
rxn01674_c: dCTP:uridine 5'-phosphotransferase | Uridine + dCTP ⇌ H+ + UMP + dCDP | cytosol | 2.7.1.48 | bly:A2T55_04315 or djj:COP05_03410 | -
rxn01516_c: dTTP:uridine 5'-phosphotransferase | Uridine + TTP ⇌ H+ + UMP + dTDP | cytosol | 2.7.1.48 | bly:A2T55_04315 or djj:COP05_03410 | -
rxn38831_c: ATP:uridine 5'-phosphotransferase | ATP + Uridine ⇌ ADP + H+ + UMP | cytosol | 2.7.1.48 | bly:A2T55_04315 or djj:COP05_03410 | -
rxn01129_c: dATP:uridine 5'-phosphotransferase | dATP + Uridine ⇌ H+ + UMP + dADP | cytosol | 2.7.1.48 | bly:A2T55_04315 or djj:COP05_03410 | -
rxn01128_c: dATP:cytidine 5'-phosphotransferase | dATP + Cytidine ⇌ CMP + H+ + dADP | cytosol | 2.7.1.48 | bly:A2T55_04315 or djj:COP05_03410 | -
rxn32898_c: Dtdp Phosphotransferase | dTDP + ATP ⇌ TTP + ADP | cytosol | 2.7.4.6 | glu:F0M17_09190 | -
rxn01515_c: dTTP:cytidine 5'-phosphotransferase | TTP + Cytidine ⇌ CMP + H+ + dTDP | cytosol | 2.7.1.48 | bly:A2T55_04315 or djj:COP05_03410 | -
rxn33672_c: Thymidylate Kinase | ATP + H+ + dTMP ⇌ ADP + dTDP | cytosol | 2.7.4.12, 2.7.4.13, 2.7.4.9 | bri:FDF13_01180 or pseq:AD006_06540 | -
rxn30430_c: 2'-Deoxycytidine diphosphate:oxidized-thioredoxin 2'-oxidoreductase | CDP + trdrd ⇌ dCDP + H2O + trdox | cytosol | 1.17.4.1 | jpo:G7058_09485 or bri:FDF13_07435 or mkr:MKOR_38700 or blut:EW640_06555 | -
rxn28376_c: Cytidylate Kinase | ATP + H+ + dCMP ⇌ ADP + dCDP | cytosol | 2.7.4.14, 2.7.4.25 | bri:FDF13_12965 | -
rxn32308_c: Dcdp Phosphotransferase | ATP + dCDP ⇌ dCTP + ADP | cytosol | 2.7.4.6 | glu:F0M17_09190 | -
rxn01705_c: dCTP:cytidine 5'-phosphotransferase | dCTP + Cytidine ⇌ CMP + H+ + dCDP | cytosol | 2.7.1.48 | bly:A2T55_04315 or djj:COP05_03410 | -
rxn32567_c: Dctp Deaminase | H2O + H+ + dCTP ⇌ NH3 + dUTP | cytosol | 3.5.4.13 | aji:C0Z10_07160 | -
rxn33340_c: Dudp Phosphotransferase | ATP + dUDP ⇌ dUTP + ADP | cytosol | 2.7.4.6 | glu:F0M17_09190 | -
rxn32257_c: Dutp Pyrophosphatase | H2O + dUTP → PPi + 2 H+ + dUMP | cytosol | 3.6.1.19, 3.6.1.23 | cst:CLOST_0588 or are:AL755_08805 or lxl:KDY119_01251 | -
rxn29956_c: 5'-Nucleotidase (Dump) | dUMP + H2O → Deoxyuridine + Phosphate | cytosol | 3.1.3.5 | blin:BLSMQ_0794 or amy:ADJ76_00680 or blut:EW640_07020 or bana:BARAN1_0251 or mcw:A8L33_05725 | -
rxn01800_c: Deoxycytidine aminohydrolase | H2O + H+ + Deoxycytidine ⇌ NH3 + Deoxyuridine | cytosol | 3.5.4.14, 3.5.4.5 | blut:EW640_06790 or dau:Daud_2046 | -
rxn01518_c: ATP:deoxyuridine 5'-phosphotransferase | ATP + Deoxyuridine ⇌ ADP + H+ + dUMP | cytosol | 2.7.1.21 | blut:EW640_05230 | -
rxn30447_c: ATP:dUMP phosphotransferase | ATP + H+ + dUMP ⇌ ADP + dUDP | cytosol | 2.7.4.4, 2.7.4.9 | bri:FDF13_01180 or pseq:AD006_06540 | -
rxn30431_c: 2'-Deoxyuridine 5'-diphosphate:oxidized-thioredoxin | UDP + trdrd ⇌ dUDP + H2O + trdox | cytosol | 1.17.4.1 | jpo:G7058_09485 or bri:FDF13_07435 or mkr:MKOR_38700 or blut:EW640_06555 | -
rxn01706_c: dUTP:cytidine 5'-phosphotransferase | dUTP + Cytidine ⇌ CMP + H+ + dUDP | cytosol | 2.7.1.48 | bly:A2T55_04315 or djj:COP05_03410 | -
rxn32758_c: Thioredoxin Reductase (Nadph) | trdox + NADPH + H+ ⇌ trdrd + NADP | cytosol | 1.6.4.5, 1.8.1.9 | nad:NCTC11293_04798 or bri:FDF13_03980 or psim:KR76_26690 or myv:G155_14230 or kol:Kole_0306 | -
rxn04464_c: 5,10-Methylenetetrahydrofolate,Nadph:Dump C-Methyltransferase | 5-10-Methylenetetrahydrofolate + dUMP + FADH2 ⇌ FAD + Tetrahydrofolate + dTMP | cytosol | 2.1.1.148 | bly:A2T55_12160 | -
rxn29955_c: 5'-nucleotidase (dTMP) | dTMP + H2O → Thymidine + Phosphate | cytosol | 3.1.3.35, 3.1.3.5 | blin:BLSMQ_0794 or amy:ADJ76_00680 or blut:EW640_07020 or bana:BARAN1_0251 or mcw:A8L33_05725 | -
rxn01143_c: ATP:thymidine 5'-phosphotransferase | Thymidine + ATP ⇌ dTMP + ADP + H+ | cytosol | 2.7.1.21 | blut:EW640_05230 | -
rxn01510_c: dGTP:cytidine 5'-phosphotransferase | dGTP + Cytidine ⇌ CMP + H+ + dGDP | cytosol | 2.7.1.48 | bly:A2T55_04315 or djj:COP05_03410 | -
rxn29952_c: 5'-Nucleotidase (Dcmp) | dCMP + H2O → Deoxycytidine + Phosphate | cytosol | 3.1.3.-, 3.1.3.5 | blin:BLSMQ_0794 or amy:ADJ76_00680 or blut:EW640_07020 or bana:BARAN1_0251 or mcw:A8L33_05725 | -
rxn32982_c: Cytidine-5'-Monophosphate Phosphohydrolase | CMP + H2O → Cytidine + Phosphate | cytosol | 3.1.3.5, 3.1.3.91 | blin:BLSMQ_0794 or amy:ADJ76_00680 or blut:EW640_07020 or bana:BARAN1_0251 or mcw:A8L33_05725 | -
rxn00368_c: UTP:cytidine 5'-phosphotransferase | UTP + Cytidine ⇌ UDP + CMP + H+ | cytosol | 2.7.1.48 | bly:A2T55_04315 or djj:COP05_03410 | -
rxn00365_c: ATP:cytidine 5'-phosphotransferase | ATP + Cytidine ⇌ ADP + CMP + H+ | cytosol | 2.7.1.-, 2.7.1.213, 2.7.1.48 | bly:A2T55_04315 or djj:COP05_03410 | -
rxn00369_c: GTP:cytidine 5'-phosphotransferase | GTP + Cytidine ⇌ GDP + CMP + H+ | cytosol | 2.7.1.-, 2.7.1.48 | bly:A2T55_04315 or djj:COP05_03410 | -
rxn27766_c: Cytidylate Kinase | ATP + CMP + H+ ⇌ ADP + CDP | cytosol | 2.7.4.14, 2.7.4.25 | bri:FDF13_12965 | -
rxn32981_c: ATP:CDP phosphotransferase | ATP + CDP ⇌ ADP + CTP | cytosol | 2.7.4.6 | glu:F0M17_09190 | -
rxn00367_c: Ctp Diphosphohydrolase (Diphosphate-Forming) | CTP + H2O → PPi + CMP + 2 H+ | cytosol | 3.6.1.-, 3.6.1.65, 3.6.1.8 | blut:EW640_06280 | -
rxn00407_c: CTP aminohydrolase | H2O + CTP + H+ ⇌ NH3 + UTP | cytosol | 3.5.4.13 | aji:C0Z10_07160 | -
rxn33550_c: ATP:UDP phosphotransferase | ATP + UDP ⇌ ADP + UTP | cytosol | 2.7.4.6 | glu:F0M17_09190 | -
rxn00463_c: Uridine triphosphate pyrophosphohydrolase | H2O + UTP → PPi + 2 H+ + UMP | cytosol | 3.6.1.19, 3.6.1.8 | blut:EW640_06280 | -
rxn33242_c: CTP synthase | H2O + ATP + L-Glutamine + UTP → ADP + Phosphate + L-Glutamate + CTP + 2 H+ | cytosol | 6.3.4.2 | hhm:BN341_18130 | -
rxn32058_c: Utp:Ammonia Ligase (Adp-Forming) | ATP + NH3 + UTP → ADP + Phosphate + CTP + 2 H+ | cytosol | 6.3.4.2 | hhm:BN341_18130 | -
rxn33392_c: Beta-ureidopropionase | 3-Ureidopropanoate + H2O + 2 H+ → CO2 + NH3 + beta-Alanine | cytosol | 3.5.1.6 | bri:FDF13_05735 or are:AL755_04415 or bly:A2T55_02250 | -
rxn15490_c: 3-Ureidoisobutyrate amidohydrolase | 3-Ureidoisobutyrate + H2O + 2 H+ → L-3-Amino-isobutyrate + CO2 + NH3 | cytosol | 3.5.1.6 | bri:FDF13_05735 or are:AL755_04415 or bly:A2T55_02250 | -
rxn00107_c: Atp:2'-Deoxy-5-Hydroxymethylcytidine-5'-Diphosphate Phosphotransferase | 2'-Deoxy-5-hydroxymethylcytidine-5'-diphosphate + ATP ⇌ 2'-Deoxy-5-hydroxymethylcytidine-5'-triphosphate + ADP | cytosol | 2.7.4.6 | glu:F0M17_09190 | -
rxn29978_c: Udpglucose Pyrophosphohydrolase | UDP-glucose + H2O → 2 H+ + Glucose-1-phosphate + UMP | cytosol | 3.6.1.45, 3.6.1.8, 3.6.1.9 | blut:EW640_06280 | -
rxn00714_c: P1,P4-Bis(5'-Uridyl)-Tetraphosphate Uridylohydrolase | UppppU + H2O → UTP + H+ + UMP | cytosol | 3.6.1.17 | capr:EQM14_14620 or tth:TT_C1859 | -
rxn38243_c: OPRT | Orotidylic acid + PPi + H+ ⇌ Orotate + PRPP | cytosol | 2.4.2.10 | bly:A2T55_16425 | -
rxn31423_c: (S)-dihydroorotate:quinone oxidoreductase | S-Dihydroorotate + Chinone ⇌ Orotate + Quinol | cytosol | 1.3.5.2 | blin:BLSMQ_1972 | -
rxn38060_c: CARBPSYN-RXN | H2O + 2 ATP + L-Glutamine + H2CO3 → Carbamoylphosphate + 2 ADP + Phosphate + L-Glutamate + 2 H+ | cytosol | 6.3.5.5 | haxi:HAALTHF_04080n or bri:FDF13_11805 or rry:C1O28_05330 or bri:FDF13_11800 | -
rxn35448_c: ASPCARBTRANS-RXN | L-Aspartate + Carbamoylphosphate → Phosphate + H+ + N-Carbamoyl-L-aspartate | cytosol | 2.1.3.2 | bri:FDF13_11820 | -
rxn35449_c: Dihydroorotase | N-Carbamoyl-L-aspartate + H+ ⇌ S-Dihydroorotate + H2O | cytosol | 3.5.2.3 | grw:FTO74_07455 or bri:FDF13_11815 | -
rxn19341_c: 2',3'-Cyclic UMP 3'-nucleotidohydrolase | 2',3'-Cyclic UMP + H2O ⇌ 3'-UMP + H+ | cytosol | 3.1.4.16 | bly:A2T55_07680 | -
rxn17767_c: 3'-nucleotidase (3'-UMP) | H2O + 3'-UMP → Phosphate + Uridine | cytosol | 3.1.3.6 | bly:A2T55_07680 | -
rxn19340_c: 2',3'-Cyclic CMP 3'-nucleotidohydrolase | 2',3'-Cyclic CMP + H2O ⇌ 3'-CMP + H+ | cytosol | 3.1.4.16 | bly:A2T55_07680 | -
rxn17766_c: 3'-nucleotidase (3'-cMP) | H2O + 3'-CMP → Phosphate + Cytidine | cytosol | 3.1.3.6 | bly:A2T55_07680 | -
rxn38244_c: ODCase | H+ + Orotidylic acid → CO2 + UMP | cytosol | 4.1.1.23 | blut:EW640_02715 | -
rxn16149_c: 3-Hydroxypropionate:Nadp+ Oxidoreductase | Hydracrylic acid + NADP ⇌ NADPH + H+ + 3-Oxopropanoate | cytosol | 1.1.1.-, 1.1.1.298 | boo:E2K80_05280 or ada:A5CPEGH6_14920 | -
rxn15049_c: Cytidine-5'-Monophosphate Phosphoribohydrolase | H2O + CMP ⇌ Cytosine + alpha-D-Ribose 5-phosphate | cytosol | 3.2.2.10 | mca:MCA3091 | -
rxn00717_c: Cytosine aminohydrolase | Cytosine + H2O + H+ → Uracil + NH3 | cytosol | 3.5.4.1 | sfa:Sfla_2548 | -

Genes: sfa:Sfla_2548, nad:NCTC11293_04798, bri:FDF13_03980, psim:KR76_26690, myv:G155_14230, kol:Kole_0306, blin:BLSMQ_0794, amy:ADJ76_00680, blut:EW640_07020, bana:BARAN1_0251, mcw:A8L33_05725, jpo:G7058_09485, bri:FDF13_07435, mkr:MKOR_38700, blut:EW640_06555, bri:FDF13_12965, blin:BLSMQ_2565, bri:FDF13_05735, are:AL755_04415, bly:A2T55_02250, grw:FTO74_07455, bri:FDF13_11815, blut:EW640_06790, dau:Daud_2046, glu:F0M17_09190, blut:EW640_06280, capr:EQM14_14620, tth:TT_C1859, bri:FDF13_01180, pseq:AD006_06540, bly:A2T55_16425, haxi:HAALTHF_04080n, bri:FDF13_11805, rry:C1O28_05330, bri:FDF13_11800, bly:A2T55_07680, blut:EW640_05230, bri:FDF13_11820, blut:EW640_02715, cst:CLOST_0588, are:AL755_08805, lxl:KDY119_01251, bly:A2T55_13030, bri:FDF13_07250, bly:A2T55_04315, djj:COP05_03410, blut:EW640_13010, bri:FDF13_11825, boo:E2K80_05280, ada:A5CPEGH6_14920, hhm:BN341_18130, blin:BLSMQ_1972, mca:MCA3091, aji:C0Z10_07160, bly:A2T55_12160